One subsystem of Bifidobacterium dentium ATCC 27678 (cgj-tang/MAMBO_MCMC_run), a genome-scale metabolic model of Bifidobacterium dentium ATCC 27678: 4 reactions and 5 genes.
The model file names no subsystems; reactions are grouped by the subsystem or pathway that their identifiers have in BiGG, VMH, KEGG or MetaCyc, so a group may be only a fragment of its pathway.

1. alanyl aminopeptidase (cys-gly), EC 3.4.11.1
   L-cysteinylglycine + Water -> L-cysteine + Glycine  (cytosol)
   Genes: 6666666.58910.peg.1230 or 6666666.58910.peg.106

2. Cysteine Desulfhydrase, EC 4.4.1.1
   L-cysteine + Water -> Hydrogen sulfide + Ammonium + pyruvate  (cytosol)
   Genes: 6666666.58910.peg.46 or 6666666.58910.peg.70

3. cysteine synthase, EC 2.5.1.47
   O-Acetyl-L-serine + Hydrogen sulfide -> acetate + L-cysteine + proton  (cytosol)
   Genes: 6666666.58910.peg.71

4. 3',5'-bisphosphate nucleotidase, EC 3.1.3.7
   Water + adenosine 3',5'-bismonophosphate(4-) -> AMP + hydrogenphosphate  (cytosol)

Genes: 6666666.58910.peg.1230, 6666666.58910.peg.106, 6666666.58910.peg.46, 6666666.58910.peg.70, 6666666.58910.peg.71

Subsystem: Cysteine Metabolism